One subsystem of SRR9222191.asm1 (Gibbons-Lab/2021_microbiome_course_data), a genome-scale metabolic model of an organism or community that the file does not name: 14 reactions and 14 genes.
The model file names no subsystems; reactions are grouped by the subsystem or pathway that their identifiers have in BiGG, VMH, KEGG or MetaCyc, so a group may be only a fragment of its pathway.

1. 6PHBG_2
   Cellobiose 6 phosphate C12H21O14P + H2O => D-Glucose 6-phosphate + D-Glucose + 2 H+  (cytosol)
   Genes: k79_128_29 or k79_41_23 or k79_68_19

2. Beta-fructofuranosidase
   H2O + Alpha,alpha'-Trehalose 6-phosphate <=> D-Fructose + D-Glucose 6-phosphate  (cytosol)
   Genes: k79_128_29

3. Maltose 6  phosphate glucosidase, EC 3.2.1.122
   H2O + Maltose 6'-phosphate <=> D-Glucose 6-phosphate + D-Glucose  (cytosol)
   Genes: k79_128_29 or k79_68_19

4. Beta-glucosidase, EC 3.2.1.21, 3.2.1.74
   Cellobiose + H2O <=> 2 D-Glucose  (cytosol)
   Genes: k79_22_42 or k79_41_23

5. Beta-glucoside kinase
   ATP + Cellobiose + H2O => ADP + D-Glucose 6-phosphate + D-Glucose + H+  (cytosol)
   Genes: k79_112_12

6. FFSD_2
   H2O + Sucrose 6-phosphate => Beta-D-fructose + D-Glucose 6-phosphate  (cytosol)
   Genes: k79_22_6

7. Glycogen synthase  ADPGlc   4 units
   4 ADPglucose => 4 ADP + Glycogen 4 units linear glucan + 4 H+  (cytosol)
   Genes: k79_13_14

8. 1 4 alpha glucan branching enzyme  glyg4n   bglyg4n
   Glycogen 4 units linear glucan => Branching glycogen 4 units  (cytosol)
   Genes: k79_17_17

9. Glycogen debranching enzyme  bglyg4n   glyg4n
   Branching glycogen 4 units => Glycogen 4 units linear glucan  (cytosol)
   Genes: k79_74_98

10. Isoamylase
   Branching glycogen 4 units + H2O => Maltotetraose  (cytosol)
   Genes: k79_74_98

11. RXN-12960
   ATP + Maltose <=> ADP + H+ + Alpha-maltose 1-phosphate  (cytosol)
   Genes: k79_84_3

12. Maltosyltransferase  4 units specific
   2 Alpha-maltose 1-phosphate => Glycogen 4 units linear glucan + 2 Phosphate  (cytosol)
   Genes: k79_62_24

13. Alpha glucosidase, EC 3.2.1.20
   H2O + Maltose => 2 D-Glucose  (cytosol)
   Genes: k79_128_29 or k79_136_26 or k79_19_27

14. MNXR86162
   Maltose + Phosphate => H2O + Maltose 6'-phosphate  (cytosol)
   Genes: k79_71_37

Subsystem: Starch and sucrose metabolism